UDP-N-acetylmuramoyl-pentapeptide biosynthesis II (lysine-containing) in an organism or community that the file does not name
Subsystem of 1_base (AuReMe/MeneVal), a genome-scale metabolic model of an organism or community that the file does not name. It holds 7 reactions and 8 genes.

reaction | equation | compartment | EC | gene rule | PMID
D-alanine--D-alanine ligase B | 2 D-alanine + ATP → H+ + D-alanyl-D-alanine + phosphate + ADP | cytosol | - | (c0110) or (c0487) | -
UDP-N-acetylmuramoyl-L-alanyl-D-glutamyl-L-lysine:alanyl-D-alanine | UDP-N-acetyl-α-D-muramoyl-L-alanyl-γ-D-glutamyl-L-lysine + D-alanyl-D-alanine + ATP → H+ + UDP-N-acetyl-α-D-muramoyl-L-alanyl-γ-D-glutamyl-L-lysyl-D-alanyl-D-alanine + phosphate + ADP | cytosol | - | c0104 | -
Glutamate racemase | L-glutamate ⇌ D-glutamate | cytosol | - | c4930 | -
UDP-N-acetylmuramoylalanine--D-glutamate ligase | ATP + D-glutamate + UDP-N-acetyl-α-D-muramoyl-L-alanine → UDP-N-acetyl-α-D-muramoyl-L-alanyl-D-glutamate + phosphate + ADP + H+ | cytosol | - | c0106 | -
UDP-N-acetylglucosamine 1-carboxyvinyltransferase | UDP-N-acetyl-α-D-glucosamine + phosphoenolpyruvate → UDP-N-acetyl-α-D-glucosamine-enolpyruvate + phosphate | cytosol | - | c3947 | -
UDP-N-acetylenolpyruvoylglucosamine reductase | H+ + NADPH + UDP-N-acetyl-α-D-glucosamine-enolpyruvate → NADP+ + UDP-N-acetyl-α-D-muramate | cytosol | - | c4931 | -
UDP-N-acetylmuramate--alanine ligase | L-alanine + ATP + UDP-N-acetyl-α-D-muramate → UDP-N-acetyl-α-D-muramoyl-L-alanine + phosphate + ADP + H+ | cytosol | - | c0109 | -